GCA_000026225.1 (dienerlab/2026_strain_course): glycolysis II (from fructose 6-phosphate)
Organism: an organism or community that the file does not name
40 reactions and 21 genes.

reaction | equation | compartment | EC | gene rule | PMID
2-phospho-D-glycerate hydro-lyase (phosphoenolpyruvate-forming) | 2-Phospho-D-glycerate ⇌ H2O + Phosphoenolpyruvate | cytosol | 4.2.1.11 | CU928158_2_267 | -
ATP:pyruvate 2-O-phosphotransferase | H+ + ADP + Phosphoenolpyruvate → Pyruvate + ATP | cytosol | 2.7.1.40 | CU928158_2_1137 or CU928158_2_1286 | -
ATP:pyruvate,water phosphotransferase | H2O + Pyruvate + ATP → Phosphate + 3 H+ + AMP + Phosphoenolpyruvate | cytosol | 2.7.9.2 | CU928158_2_1272 | -
GTP:pyruvate 2-O-phosphotransferase | H+ + Phosphoenolpyruvate + GDP → Pyruvate + GTP | cytosol | 2.7.1.40 | CU928158_2_1137 or CU928158_2_1286 | -
CTP:pyruvate 2-O-phosphotransferase | H+ + Phosphoenolpyruvate + CDP → Pyruvate + CTP | cytosol | 2.7.1.40 | CU928158_2_1137 or CU928158_2_1286 | -
CTP:D-fructose-6-phosphate 1-phosphotransferase | CTP + D-fructose-6-phosphate → H+ + CDP + D-fructose-1,6-bisphosphate | cytosol | 2.7.1.11 | CU928158_2_1255 or CU928158_2_3643 | -
D-Fructose-1,6-bisphosphate 1-phosphohydrolase | H2O + D-fructose-1,6-bisphosphate → Phosphate + D-fructose-6-phosphate | cytosol | 3.1.3.11 | CU928158_2_2226 or CU928158_2_2508 or CU928158_2_2719 or CU928158_2_3634 or CU928158_2_4079 | -
ATP:D-fructose-6-phosphate 1-phosphotransferase | ATP + D-fructose-6-phosphate → H+ + ADP + D-fructose-1,6-bisphosphate | cytosol | 2.7.1.11 | CU928158_2_1255 or CU928158_2_3643 | -
D-fructose-1,6-bisphosphate D-glyceraldehyde-3-phosphate-lyase (glycerone-phosphate-forming) | D-fructose-1,6-bisphosphate ⇌ Glycerone-phosphate + Glyceraldehyde3-phosphate | cytosol | 4.1.2.13 | CU928158_2_2072 or CU928158_2_2714 or CU928158_2_4122 | -
D-glyceraldehyde-3-phosphate aldose-ketose-isomerase | Glyceraldehyde3-phosphate ⇌ Glycerone-phosphate | cytosol | 5.3.1.1 | CU928158_2_3640 | -
Sedoheptulose 1,7-bisphosphate D-glyceraldehyde-3-phosphate-lyase | Sedoheptulose 1,7-bisphosphate ⇌ Glycerone-phosphate + D-Erythrose4-phosphate | cytosol | 4.1.2.13 | CU928158_2_2072 or CU928158_2_2714 or CU928158_2_4122 | -
D-Fructose 1-phosphate D-glyceraldehyde-3-phosphate-lyase | D-fructose-1-phosphate ⇌ Glycerone-phosphate + D-Glyceraldehyde | cytosol | 4.1.2.13 | CU928158_2_2072 or CU928158_2_2714 or CU928158_2_4122 | -
beta-D-fructose-1,6-bisphosphate D-glyceraldehyde-3-phosphate-lyase (glycerone-phosphate-forming) | 1,6-di-O-phosphonato-beta-D-fructofuranose ⇌ Glycerone-phosphate + Glyceraldehyde3-phosphate | cytosol | 4.1.2.13 | CU928158_2_2072 or CU928158_2_2714 or CU928158_2_4122 | -
D-Glyceraldehyde-3-phosphate:NAD+ oxidoreductase(phosphorylating) | Phosphate + NAD + Glyceraldehyde3-phosphate ⇌ H+ + NADH + 1,3-Bisphospho-D-glycerate | cytosol | 1.2.1.12 | CU928158_2_1208 or CU928158_2_1491 or CU928158_2_2716 | -
ATP:3-phospho-D-glycerate 1-phosphotransferase | ATP + 3-Phosphoglycerate ⇌ ADP + 1,3-Bisphospho-D-glycerate | cytosol | 2.7.2.3 | CU928158_2_2715 | -
3-phospho-D-glycerate 1,2-phosphomutase | H+ + 1,3-Bisphospho-D-glycerate → DPG | cytosol | 5.4.2.11 | CU928158_2_2237 | -
2,3-bisphospho-D-glycerate 2-phosphohydrolase | H2O + DPG → Phosphate + 2 H+ + 3-Phosphoglycerate | cytosol | 5.4.2.11 | CU928158_2_2237 | -
2-Phospho-D-glycerate 2,3-phosphomutase | 2-Phospho-D-glycerate ⇌ 3-Phosphoglycerate | cytosol | 5.4.2.12 | CU928158_2_2237 or CU928158_2_3427 | -
UTP:D-fructose-6-phosphate 1-phosphotransferase | UTP + D-fructose-6-phosphate → H+ + UDP + D-fructose-1,6-bisphosphate | cytosol | 2.7.1.11 | CU928158_2_1255 or CU928158_2_3643 | -
ITP:D-fructose-6-phosphate 1-phosphotransferase | ITP + D-fructose-6-phosphate → H+ + IDP + D-fructose-1,6-bisphosphate | cytosol | 2.7.1.11 | CU928158_2_1255 or CU928158_2_3643 | -
ITP:pyruvate 2-O-phosphotransferase | H+ + Phosphoenolpyruvate + IDP → Pyruvate + ITP | cytosol | 2.7.1.40 | CU928158_2_1137 or CU928158_2_1286 | -
ITP:Sedoheptulose 7-phosphate 1-phosphotransferase | ITP + Sedoheptulose7-phosphate → H+ + IDP + Sedoheptulose 1,7-bisphosphate | cytosol | 2.7.1.11 | CU928158_2_1255 or CU928158_2_3643 | -
ITP:D-Tagatose 6-phosphate 1-phosphotransferase | ITP + D-Tagatose 6-phosphate → H+ + IDP + D-Tagatose 1,6-biphosphate | cytosol | 2.7.1.11 | CU928158_2_1255 or CU928158_2_3643 | -
ITP:D-fructose-6-phosphate 1-phosphotransferase | ITP + 6-O-phosphonato-beta-D-fructofuranose → H+ + IDP + 1,6-di-O-phosphonato-beta-D-fructofuranose | cytosol | 2.7.1.11 | CU928158_2_1255 or CU928158_2_3643 | -
beta-D-Fructose 1,6-bisphosphate 1-phosphohydrolase | H2O + 1,6-di-O-phosphonato-beta-D-fructofuranose → Phosphate + 6-O-phosphonato-beta-D-fructofuranose | cytosol | 3.1.3.11 | CU928158_2_2226 or CU928158_2_2508 or CU928158_2_2719 or CU928158_2_3634 or CU928158_2_4079 | -
CTP:D-fructose-6-phosphate 1-phosphotransferase | CTP + 6-O-phosphonato-beta-D-fructofuranose → H+ + CDP + 1,6-di-O-phosphonato-beta-D-fructofuranose | cytosol | 2.7.1.11 | CU928158_2_1255 or CU928158_2_3643 | -
Fructose-bisphosphatase | H2O + 1,6-di-O-phosphonato-beta-D-fructofuranose → Phosphate + D-fructose-6-phosphate | cytosol | 3.1.3.11 | CU928158_2_2226 or CU928158_2_2508 or CU928158_2_2719 or CU928158_2_3634 or CU928158_2_4079 | -
UTP:D-fructose-6-phosphate 1-phosphotransferase | UTP + 6-O-phosphonato-beta-D-fructofuranose → H+ + UDP + 1,6-di-O-phosphonato-beta-D-fructofuranose | cytosol | 2.7.1.11 | CU928158_2_1255 or CU928158_2_3643 | -
ATP:D-fructose-6-phosphate 1-phosphotransferase | ATP + 6-O-phosphonato-beta-D-fructofuranose → H+ + ADP + 1,6-di-O-phosphonato-beta-D-fructofuranose | cytosol | 2.7.1.11 | CU928158_2_1255 or CU928158_2_3643 | -
CTP:Sedoheptulose 7-phosphate 1-phosphotransferase | CTP + Sedoheptulose7-phosphate → H+ + CDP + Sedoheptulose 1,7-bisphosphate | cytosol | 2.7.1.11 | CU928158_2_1255 or CU928158_2_3643 | -
CTP:D-Tagatose 6-phosphate 1-phosphotransferase | CTP + D-Tagatose 6-phosphate → H+ + CDP + D-Tagatose 1,6-biphosphate | cytosol | 2.7.1.11 | CU928158_2_1255 or CU928158_2_3643 | -
UTP:pyruvate 2-O-phosphotransferase | H+ + UDP + Phosphoenolpyruvate → Pyruvate + UTP | cytosol | 2.7.1.40 | CU928158_2_1137 or CU928158_2_1286 | -
UTP:Sedoheptulose 7-phosphate 1-phosphotransferase | UTP + Sedoheptulose7-phosphate → H+ + UDP + Sedoheptulose 1,7-bisphosphate | cytosol | 2.7.1.11 | CU928158_2_1255 or CU928158_2_3643 | -
UTP:D-Tagatose 6-phosphate 1-phosphotransferase | UTP + D-Tagatose 6-phosphate → H+ + UDP + D-Tagatose 1,6-biphosphate | cytosol | 2.7.1.11 | CU928158_2_1255 or CU928158_2_3643 | -
dATP:pyruvate 2-O-phosphotransferase | H+ + Phosphoenolpyruvate + dADP → Pyruvate + dATP | cytosol | 2.7.1.40 | CU928158_2_1137 or CU928158_2_1286 | -
dGTP:pyruvate 2-O-phosphotransferase | H+ + Phosphoenolpyruvate + dGDP → Pyruvate + dGTP | cytosol | 2.7.1.40 | CU928158_2_1137 or CU928158_2_1286 | -
NTP:pyruvate O2-phosphotransferase | H+ + Phosphoenolpyruvate + NDP → Pyruvate + NTP | cytosol | 2.7.1.40 | CU928158_2_1137 or CU928158_2_1286 | -
ATP:Sedoheptulose 7-phosphate 1-phosphotransferase | ATP + Sedoheptulose7-phosphate → H+ + ADP + Sedoheptulose 1,7-bisphosphate | cytosol | 2.7.1.11 | CU928158_2_1255 or CU928158_2_3643 | -
ATP:D-tagatose-6-phosphate 1-phosphotransferase | ATP + D-Tagatose 6-phosphate → H+ + ADP + D-Tagatose 1,6-biphosphate | cytosol | 2.7.1.11 | CU928158_2_1255 or CU928158_2_3643 | -
3-Phospho-D-erythronate hydro-lyase | 3-Phospho-D-erythronate ⇌ H2O + Phosphoenol-4-deoxy-3-tetrulosonate | cytosol | 4.2.1.11 | CU928158_2_267 | -